NAD metabolism in Bifidobacterium bifidum LMG 13195
Subsystem of AGORA2 Bifidobacterium bifidum LMG 13195, a genome-scale metabolic model of Bifidobacterium bifidum LMG 13195, version 2.01. It holds 18 reactions and 22 genes.

reaction | equation | compartment | EC | gene rule | PMID
L-aspartate oxidase | L-aspartate + H2O + O2 => Hydrogen peroxide + Ammonium + Oxaloacetate | cytosol | 1.4.3.16 | WP_003817114.1 or LMG13195_RS05610 | -
L-aspartate oxidase | L-aspartate + Fumarate => H+ + Iminoaspartate + Succinate | cytosol | 1.4.3.16 | - | -
quinolinate synthase | Dihydroxyacetone phosphate + Iminoaspartate => 2 H2O + phosphate + quinolinate(2-) | cytosol | 4.1.99.- | 1207542.3.1198.peg | -
Nicotinate-Nucleotide Diphosphorylase (Carboxylating) | 2 H+ + 5-Phospho-alpha-D-ribose 1-diphosphate + quinolinate(2-) => CO2 + Nicotinate D-ribonucleotide + Diphosphate | cytosol | 2.4.2.19 | 1207542.3.1200.peg | -
Nicotinate-Nucleotide Adenylyltransferase | ATP + H+ + Nicotinate D-ribonucleotide => Deamino-NAD+ + Diphosphate | cytosol | 2.7.7.1, 2.7.7.18 | 1207542.3.1743_4.peg | -
NAD synthase (nh3) | ATP + Deamino-NAD+ + Ammonium => AMP + H+ + NAD+ + Diphosphate | cytosol | 6.3.1.5, 6.3.5.1 | 1207542.3.1060.peg | -
NAD Synthase (Glutamine-Hydrolysing) | ATP + Deamino-NAD+ + L-glutamine + H2O => AMP + L-glutamate + H+ + NAD+ + Diphosphate | cytosol | 6.3.5.1 | LMG13195_RS08860 or WP_003815506.1 | -
Nicotinate-nucleotide dimethylbenzimidazole phosphoribosyltransferase | 5,6-Dimethylbenzimidazole + Nicotinate D-ribonucleotide => N1-(5-Phospho-alpha-D-ribosyl)-5,6-dimethylbenzimidazole + H+ + Nicotinate | cytosol | 2.4.2.21 | - | -
NAPRTase | H+ + Nicotinate + 5-Phospho-alpha-D-ribose 1-diphosphate => Nicotinate D-ribonucleotide + Diphosphate | cytosol | 2.4.2.11 | LMG13195_RS04180 or WP_003815731.1 | -
Nicotinate D-Ribonucleotide Phosphohydrolase | H2O + Nicotinate D-ribonucleotide => Nicotinate D-ribonucleoside + phosphate | cytosol | 3.1.3.-, 3.1.3.5 | LMG13195_RS00770 | -
L-aspartate oxidase | L-aspartate + O2 => Hydrogen peroxide + H+ + Iminoaspartate | cytosol | 1.4.3.16 | 1207542.3.1199.peg | -
NAD Kinase | ATP + NAD+ => ADP + H+ + NADP+ | cytosol | 2.7.1.23 | WP_003818094.1 or LMG13195_RS08360 | -
NAD kinase (dTTP) | dTTP + NAD+ => dTDP + H+ + NADP+ | cytosol | 2.7.1.23 | WP_003818094.1 or LMG13195_RS08360 | -
nicotinamide-nucleotide adenylyltransferase | ATP + H+ + NMN => NAD+ + Diphosphate | cytosol | 2.7.7.1, 2.7.7.18 | LMG13195_RS08310 | -
NMN phosphatase | ADP + H+ + NMN => ATP + N-Ribosylnicotinamide | cytosol | 3.1.3.2 | LMG13195_RS00850 | -
nicotinamidase | H2O + Nicotinamide => Nicotinate + Ammonium | cytosol | 3.5.1.19 | LMG13195_RS06615 or WP_003812833.1 | -
NAD(P) transhydrogenase (B-specific) | NAD+ + NADPH <=> NADH + NADP+ | cytosol | 1.6.1.1 | (LMG13195_RS06850 or LMG13195_RS06845) or (LMG13195_RS06855 or WP_003812914.1) | -
NAD(P) transhydrogenase | 2 H+ [extracellular space] + NADH [cytosol] + NADP+ [cytosol] => 2 H+ [cytosol] + NAD+ [cytosol] + NADPH [cytosol] | several | 1.6.1.1 | (LMG13195_RS06845 or LMG13195_RS06850) and (LMG13195_RS06855 or WP_003812914.1) | -

Genes: WP_003817114.1, LMG13195_RS05610, 1207542.3.1199.peg, WP_003818094.1, LMG13195_RS08360, 1207542.3.1060.peg, LMG13195_RS08860, WP_003815506.1, LMG13195_RS04180, WP_003815731.1, LMG13195_RS08310, LMG13195_RS00850, LMG13195_RS06615, WP_003812833.1, 1207542.3.1743_4.peg, 1207542.3.1200.peg, LMG13195_RS00770, 1207542.3.1198.peg, LMG13195_RS06850, LMG13195_RS06845, LMG13195_RS06855, WP_003812914.1